HS_578T (SysBioChalmers/EnzymeConstrained_humanModels): Isolated
Organism: Homo sapiens
15 reactions and 369 genes.

reaction | equation | compartment | EC | gene rule | PMID
Carboxylesterase | cocaine + H2O => benzoate + ecgonine-methyl ester + H+ | cytosol | 3.1.1.1, 3.1.1.84, 3.1.1.56 | CES2 or CES1 | -
HMR_8645 | cocaine + H2O => benzoate + ecgonine-methyl ester + H+ | endoplasmic reticulum | 3.1.1.84 | CES2 | -
HMR_9474 | hippurate + SAM => H+ + O-methylhippurate + SAH | cytosol | 2.1.1.6 | COMT or LRRC51 | 4436409
GTP:5-Hydroxy-L-Lysine O-Phosphotransferase | GTP + L-hydroxylysine <=> GDP + 5-Phosphonooxy-L-lysine | cytosol | 2.7.1.81 | HYKK | -
5-Phosphonooxy-L-Lysine Phospho-Lyase | H2O + 5-Phosphonooxy-L-lysine => 2-aminoadipate 6-semialdehyde + H+ + NH3 + Pi | cytosol | 4.2.3.134 | PHYKPL | -
HMR_9571 | gamma-glutamyl-beta-cyanoalanine + H2O => glutamate + H+ + L-3-cyanoalanine | extracellular | 2.3.2.2 | GGT5 or GGT1 or GGT7 | 1968061
HMR_9572 | glutamate + 2 H+ + L-3-cyanoalanine => CO2 + gamma-glutamyl-3-aminopropiononitrile + H2O | extracellular | 2.3.2.2 | GGT5 or GGT1 or GGT7 | 1968061
HMR_9488 | 2 [phosphorylase B] + 4 ATP => [phosphorylase A] + 4 ADP | cytosol | 2.7.11.19 | PHKA2 or CALM2 or PHKG2 or CALM3 or CALM1 | -
HMR_9489 | [phosphorylase A] + 4 H2O => 2 [phosphorylase B] + 4 H+ + 4 Pi | cytosol | 3.1.3.17 | - | -
HMR_9493 | m00190c + ATP => [myosin light chain]-phosphate + ADP | cytosol | 2.7.11.18 | MYLK or OBSL1 | -
HMR_9494 | [myosin light chain]-phosphate + H2O => m00190c + H+ + Pi | cytosol | 3.1.3.53 | - | -
HMR_9516 | [pyruvate dehydrogenase (acetyl transferring)]-phosphate + H2O => [pyruvate dehydrogenase (acetyl transferring)] + Pi | cytosol | 3.1.3.43 | PDP1 or PDP2 | -
HMR_9517 | [pyruvate dehydrogenase (acetyl transferring)] + ATP => [pyruvate dehydrogenase (acetyl transferring)]-phosphate + ADP + H+ | cytosol | 2.7.11.2 | PDK2 or PDK3 or PDK1 | -
HMR_9577 | [protein] + ATP => ADP + phosphoprotein | cytosol | 2.7.11.1, 2.7.11.8, 2.7.11.9, 2.7.11.10, 2.7.11.11, 2.7.11.12, 2.7.11.13, 2.7.11.17, 2.7.11.21, 2.7.11.22, 2.7.11.24, 2.7.11.25, 2.7.11.30, 2.7.12.1, 2.7.12.2 | (TGFBR1 and TGFBR2) or (IKBKB and CHUK) or (CSNK2A2 and CSNK2A1) or (CDK8 and CDK19) or (RAF1 and BRAF) or CAMKK1 or PRKAR2B or MAP3K14 or MAP3K9 or CDKL3 or MARK4 or CDKL5 or CAMK1G or CDK11A or DYRK4 or MAP4K3 or MAP4K5 or CLK1 or VRK2 or MAP2K3 or DAPK2 or TRIO or MAPK9 or EIF2AK2 or CDK14 or RIOK2 or CDK17 or WNK1 or HIPK2 or PKN2 or MAP2K4 or SLK or CDK13 or ROCK1 or MAST4 or MAPK6 or TESK2 or CSNK2A2 or MAP4K4 or RPS6KA2 or PRKACA or SPEG or MARK2 or STK10 or MAP3K13 or NUAK1 or MARK3 or MAP2K7 or ARAF or MKNK1 or MOK or STK17B or ULK2 or MAP3K4 or MAST2 or EIF2AK1 or NLK or AURKA or MAPKAPK5 or MAP3K20 or MAP3K1 or SRPK1 or CDC7 or MAST3 or MKNK2 or MAPK1 or CDKL1 or VRK1 or RPS6KA5 or STK4 or CSNK2A1 or RIOK3 or PIM2 or CDK16 or STK24 or MAPK3 or SGK3 or RIPK2 or STK3 or DMPK or VRK3 or AURKC or AKT2 or PRKD2 or MAST1 or CDK6 or PRKAG2 or LIMK1 or TESK1 or MAPK8 or BMPR1A or MAP3K8 or RPS6KB1 or PRKAR1A or HIPK3 or CAMKK2 or MAPK14 or STK38 or CILK1 or PRP4K or TTK or CERT1 or CLK4 or CSNK1A1 or PRKAR2A or NEK11 or MAPKAPK3 or ACVR2B or NEK4 or ACVR1 or STK16 or PASK or STK25 or PRKD3 or AAK1 or AKT3 or CDK18 or NEK2 or RPS6KA1 or STK11 or SGK1 or NEK6 or NEK9 or MASTL or ACVR2A or CIT or PKN1 or CDK2 or RIOK1 or GTF2F1 or STK35 or MAP2K2 or DYRK2 or PKMYT1 or EIF2AK4 or PRKCSH or PAK4 or MAP3K10 or LATS1 or PRKAB2 or PRKAA1 or DSTYK or DCLK1 or CSNK1G2 or CDK7 or IRAK2 or CAMK1 or ROCK2 or TAOK3 or SRPK2 or MAP3K7 or CDK4 or ACVR1B or NEK3 or RPS6KC1 or CDK9 or PIM1 or RIPK1 or NEK1 or MAP2K5 or CDK15 or BMP2K or MAP3K12 or TSSK4 or ULK3 or PDPK1 or MINK1 or CSNK1D or AKT1 or PLK4 or MAP3K6 or PRKACB or DYRK3 or CDC42BPA or CAMK2D or PLK2 or TLK2 or CASK or TAF1 or CAMK2G or PAK1 or ATM or CHEK1 or TAOK2 or LATS2 or CSNK1G3 or NEK7 or UHMK1 or CAMK4 or STK32B or PRKCA or LRRK1 or TNIK or CDK20 or BUB1B or SMG1 or DYRK1A or PINK1 or PSKH1 or KALRN or PKN3 or BRSK1 or TAOK1 or SIK3 or NEK8 or RPS6KA4 or MAPKAPK2 or HIPK1 or STK36 or NUAK2 or PRKCI or SNRK or PRKCD or STK17A or CDK5 or FASTK or MELK or STK32C or ILK or WEE1 or MAPK7 or PLK1 or CDK12 or DAPK3 or ULK4 or MAP4K2 or PBK or MLKL or MAP2K1 or CSNK1G1 or BUB1 or MAP3K2 or SIK2 or CDK1 or DCLK2 or PRKCE or EIF2AK3 or TP53RK or OXSR1 or MAP3K11 or PLK3 or BRSK2 or ATR or RPS6KB2 or CLK2 or ULK1 or RPS6KA3 or TSSK6 or ERN1 or GAK or AURKB or CLK3 or PAK2 or LIMK2 or CAMK1D or RIPK4 or TBK1 or CHEK2 or PRKX or IRAK1 or PRKD1 or CDK10 or MAPK11 or PRKG1 or BCR or MAPK12 or PRKAR1B or PIK3R4 or MAP3K5 or IRAK4 or PIM3 or TLK1 or STK39 or CDC42BPB or MAP3K3 or BMPR2 or WHR1 or CSNK2B or STK38L or CSNK1E or CDK11B or CDK3 or PRKDC or IKBKE | -
HMR_9578 | H2O + phosphoprotein => [protein] + H+ + Pi | cytosol | 3.1.3.16 | (PPP3CA and PPP3R1) or (PPP2R1A and PPP2CA) or (PPP2CB and PPP2R1A and PPP2R2A) or PPP5C or PHLPP2 or CTDP1 or PPP2R3A or DUSP12 or PHLPP1 or SSH1 or PPM1F or CDKN3 or PPM1A or PPP3CB or DUSP3 or PTPMT1 or DUSP16 or EPM2A or DUSP22 or PPM1G or PPP6C or PPP1R3C or DUSP1 or PPP3CC or RPAP2 or STYXL1 or ILKAP or PPP2R1B or PPM1B or DUSP5 or DUSP6 or SSH2 or DUSP10 or DUSP11 or CTDSP1 or CTDSPL or DUSP15 or PPP4C or DUSP2 or DUSP23 or SSU72 or PPM1K or DUSP7 or PPM1M or UBLCP1 or DUSP18 or ENSG00000167393 or PPM1D or PPP1CA or SSH3 or CTDSP2 or PPP1R2 or DUSP8 or PPP1CC or DUSP28 or PPP1CB or PGAM5 or DUSP14 | -